filtered-Reactions.tbl (DriesClose/Validation-PaRMMoSaHN): backdoor pathway of androgen biosynthesis
Organism: an organism or community that the file does not name
14 reactions and 5 genes.

1. Testosterone:NADP+ 17-oxidoreductase (rxn01338_c0), EC 1.1.1.64
   NADP + Testosterone <=> H+ + NADPH + Androstenedione  (cytosol)
   Genes: KDHFCO_01455 or KDHFCO_01865 or KDHFCO_06540 or KDHFCO_10675

2. 5alpha-pregnane-3,20-dione:NADP+ 5-oxidoreductase (rxn01583_c0), EC 1.3.1.22, 1.3.1.4, 1.3.1.30
   H+ + NADPH + Progesterone => NADP + 5alpha-Pregnane-3,20-dione  (cytosol)
   Genes: KDHFCO_06800

3. 3alpha-hydroxy-5alpha-pregnan-20-one:NADP+ 3-oxidoreductase(A-specific) (rxn14124_c0), EC 1.1.1.213
   H+ + NADPH + 5alpha-Pregnane-3,20-dione <=> NADP + 3-alpha-OH DHP  (cytosol)
   Genes: KDHFCO_01455

4. Androsterone:NAD+ oxidoreductase (rxn01793_c0), EC 1.1.1.213
   NAD + Androsterone <=> H+ + NADH + Androstanedione  (cytosol)
   Genes: KDHFCO_01455

5. Androsterone:NADP+ oxidoreductase (rxn01794_c0), EC 1.1.1.213
   NADP + Androsterone <=> H+ + NADPH + Androstanedione  (cytosol)
   Genes: KDHFCO_01455

6. 5alpha-cholestan-3-one:NADP+ delta4-oxidoreductase (rxn01901_c0), EC 1.3.1.22, 1.3.1.4, 1.3.1.30
   H+ + NADPH + Cholestenone => NADP + 5alpha-Cholestan-3-one  (cytosol)
   Genes: KDHFCO_06800

7. 4,5alpha-dihydrocortisone:NADP+ delta4-oxidoreductase (rxn02069_c0), EC 1.3.1.22, 1.3.1.4, 1.3.1.30
   H+ + NADPH + Cortisone => NADP + 4,5alpha-Dihydrocortisone  (cytosol)
   Genes: KDHFCO_06800

8. 3alpha,7alpha-Dihydroxy-5beta-cholestane:NAD+ oxidoreductase (B-specific) (rxn03292_c0), EC 1.1.1.213
   NAD + 5beta-Cholestane-3alpha,7alpha-diol <=> H+ + NADH + 7alpha-Hydroxy-5beta-cholestan-3-one  (cytosol)
   Genes: KDHFCO_01455

9. 3alpha,7alpha-Dihydroxy-5beta-cholestane:NADP+ oxidoreductase (B-specific) (rxn03293_c0), EC 1.1.1.213
   NADP + 5beta-Cholestane-3alpha,7alpha-diol <=> H+ + NADPH + 7alpha-Hydroxy-5beta-cholestan-3-one  (cytosol)
   Genes: KDHFCO_01455

10. 3alpha,7alpha,12alpha-Trihydroxy-5beta-cholestane:NAD+ oxidoreductase (B-specific) (rxn03295_c0), EC 1.1.1.213
   NAD + 3alpha,7alpha,12alpha-Trihydroxycoprostane <=> H+ + NADH + 7alpha,12alpha-Dihydroxy-5beta-cholestan-3-one  (cytosol)
   Genes: KDHFCO_01455

11. 3alpha,7alpha,12alpha-Trihydroxy-5beta-cholestane:NADP+ oxidoreductase (B-specific) (rxn03296_c0), EC 1.1.1.213
   NADP + 3alpha,7alpha,12alpha-Trihydroxycoprostane <=> H+ + NADPH + 7alpha,12alpha-Dihydroxy-5beta-cholestan-3-one  (cytosol)
   Genes: KDHFCO_01455

12. 5alpha-Dihydrodeoxycorticosterone:NADP+ 5-oxidoreductase (rxn14322_c0), EC 1.3.1.22, 1.3.1.4, 1.3.1.30
   H+ + NADPH + DOC => NADP + Allopregnane-21-ol-3,20-dione  (cytosol)
   Genes: KDHFCO_06800

13. 3alpha,21-dihydroxy-5alpha-pregnan-20-one:NADP+ 3-oxidoreductase(A-specific) (rxn14176_c0), EC 1.1.1.213
   H+ + NADPH + Allopregnane-21-ol-3,20-dione <=> NADP + 5-alpha-THDOC  (cytosol)
   Genes: KDHFCO_01455

14. 5alpha-pregnane-3alpha,20alpha-diol:NADP+ oxidoreductase(A-specific) (rxn14375_c0), EC 1.1.1.213
   H+ + NADPH + Allopregnan-20alpha-ol-3-one <=> NADP + Allopregnane-3alpha,20alpha-diol  (cytosol)
   Genes: KDHFCO_01455

Genes: KDHFCO_01455, KDHFCO_01865, KDHFCO_06540, KDHFCO_10675, KDHFCO_06800